Inorganic Ion Transport and Metabolism in an organism or community that the file does not name
Subsystem of GCF_964246075.1 (pascalaldo/bigg_models_data), a genome-scale metabolic model of an organism or community that the file does not name. It holds 41 reactions and 26 genes.
The model file names no subsystems; reactions are grouped by the subsystem or pathway that their identifiers have in BiGG, VMH, KEGG or MetaCyc, so a group may be only a fragment of its pathway.

- Arsenate + 2 Reduced glutathione + 2 H+ → Arsenite + Oxidized glutathione + H2O in the cytosol. Arsenate reductase (EC 1.20.4.1), encoded by CLOINNGCF_964246075_19370. MetaNetX MNXR96113.
- Calcium [cytosol] + Sodium [periplasm] ⇌ Calcium [periplasm] + Sodium [cytosol]. Calcium / sodium antiporter (1:1), encoded by CLOINNGCF_964246075_18810. Rhea 29255, 29256; MetaNetX MNXR96460.
- Cadmium [periplasm] → Cadmium [cytosol]. Cadmium (+2) transport in via permease (no H+), encoded by CLOINNGCF_964246075_08595. Rhea 28707, 28708; MetaNetX MNXR96499.
- 2 Chloride [cytosol] + H+ [periplasm] → 2 Chloride [periplasm] + H+ [cytosol]. Chloride transport out via proton antiport (2:1) (periplasm), encoded by CLOINNGCF_964246075_18845. Rhea 29567, 29568; MetaNetX MNXR96796.
- Hydrogen cyanide + Thiosulfate → H+ + Sulfite + Thiocyanate in the periplasm. Cyanide sulfurtransferase (periplasmic) (EC 2.8.1.1), encoded by CLOINNGCF_964246075_08700. Rhea 16881, 16882; KEGG R01931; MetaNetX MNXR138187.
- Enterochelin [periplasm] + H2O [cytosol] → 2-3-dihydroxybenzoylserine trimer [periplasm]. Enterobactin hydrolase, no gene assigned. MetaNetX MNXR97939.
- ATP [cytosol] + Fe2+ [periplasm] + H2O [cytosol] → ADP [cytosol] + Fe2+ [cytosol] + H+ [cytosol] + Phosphate [cytosol]. Iron (II) transport via ABC system (periplasm), encoded by CLOINNGCF_964246075_17620 or CLOINNGCF_964246075_19195. MetaNetX MNXR99504.
- 4 Fe2+ + 4 H+ + O2 → 4 Iron (Fe3+) + 2 H2O in the cytosol. Ferroxidase (EC 1.16.3.1), no gene assigned. Rhea 11148, 11149; KEGG R00078; MetaNetX MNXR99561.
- Fe2+ [periplasm] → Fe2+ [cytosol]. Iron (+2) transport in via permease (no H+), encoded by CLOINNGCF_964246075_08595. Rhea 28486, 28487; MetaNetX MNXR99505.
- 2 Fe(III)dicitrate + Nicotinamide adenine dinucleotide phosphate - reduced → 4 Citrate + 2 Fe2+ + H+ + Nicotinamide adenine dinucleotide phosphate in the cytosol. Ferric-dicitrate reductase via nadph, no gene assigned.
- ATP [cytosol] + Fe(III)dicitrate [periplasm] + H2O [cytosol] → ADP [cytosol] + 2 Citrate [cytosol] + Iron (Fe3+) [cytosol] + H+ [cytosol] + Phosphate [cytosol]. Iron transport from ferric-dicitrate via ABC system (periplasm), encoded by CLOINNGCF_964246075_08790 or CLOINNGCF_964246075_14125. MetaNetX MNXR99508.
- ATP [cytosol] + Fe-enterobactin [periplasm] + H2O [cytosol] → ADP [cytosol] + Fe-enterobactin [cytosol] + H+ [cytosol] + Phosphate [cytosol]. Fe-enterobactin transport via ABC system (periplasm) (EC 3.6.3.34), no gene assigned. MetaNetX MNXR99546.
- 2 Fe-enterobactin + Nicotinamide adenine dinucleotide phosphate - reduced → 2 Enterochelin + 2 Fe2+ + H+ + Nicotinamide adenine dinucleotide phosphate in the cytosol. Fe-enterobactin reduction via nadph, no gene assigned.
- 4 Fe2+ + 4 H+ + O2 → 4 Iron (Fe3+) + 2 H2O in the periplasm. Ferroxidase (EC 1.16.3.1), no gene assigned. Rhea 11148, 11149; KEGG R00078; MetaNetX MNXR99561.
- ATP [cytosol] + Iron (Fe3+) [periplasm] + H2O [cytosol] → ADP [cytosol] + Iron (Fe3+) [cytosol] + H+ [cytosol] + Phosphate [cytosol]. Iron (III) transport via ABC system (periplasm to cytoplasm) (EC 3.6.3.30), encoded by CLOINNGCF_964246075_11370. Rhea 12332, 12333; MetaNetX MNXR99525.
- ATP [cytosol] + H2O [cytosol] + Magnesium [periplasm] → ADP [cytosol] + H+ [cytosol] + Magnesium [cytosol] + Phosphate [cytosol]. Magnesium (Mg+2) ABC transporter (ubtake, periplasm) (EC 3.6.3.2), encoded by CLOINNGCF_964246075_11815. Rhea 10260, 10261; MetaNetX MNXR101505.
- Manganese [periplasm] → Manganese [cytosol]. Manganese transport in via permease (no H+), encoded by CLOINNGCF_964246075_08595. Rhea 28699, 28700; MetaNetX MNXR101670.
- ATP [cytosol] + H2O [cytosol] + Manganese [periplasm] → ADP [cytosol] + H+ [cytosol] + Manganese [cytosol] + Phosphate [cytosol]. Manganese Mn2 transport via ABC system periplasm (EC 3.6.3.35), encoded by CLOINNGCF_964246075_04635. Rhea 17365, 17366; MetaNetX MNXR101680.
- Ammonium [periplasm] ⇌ Ammonium [cytosol]. Ammonia reversible transport (periplasm), spontaneous (no gene). Rhea 28747, 28748; MetaNetX MNXR101950.
- ATP [cytosol] + H2O [cytosol] + Nickel [periplasm] → ADP [cytosol] + H+ [cytosol] + Nickel [cytosol] + Phosphate [cytosol]. Nickel transport via ABC system (uptake, periplasm) (EC 3.6.3.24), encoded by CLOINNGCF_964246075_08790 or CLOINNGCF_964246075_14580 or (CLOINNGCF_964246075_07315 and CLOINNGCF_964246075_14580). Rhea 15557, 15558; MetaNetX MNXR101959.
- O2 [periplasm] ⇌ O2 [cytosol]. O2 transport via diffusion (periplasm), spontaneous (no gene). MetaNetX MNXR102090.
- ATP [cytosol] + H2O [cytosol] + Phosphate [periplasm] → ADP [cytosol] + H+ [cytosol] + 2 Phosphate [cytosol]. Phosphate transport via ABC system (uptake, periplasm) (EC 3.6.3.27), encoded by CLOINNGCF_964246075_07120. Rhea 24440, 24441; MetaNetX MNXR102870.
- ATP [cytosol] + H2O [cytosol] + Selenate [periplasm] → ADP [cytosol] + H+ [cytosol] + Phosphate [cytosol] + Selenate [cytosol]. Selenatenate transport via ABC system (periplasm), encoded by CLOINNGCF_964246075_03790 or CLOINNGCF_964246075_17355 or CLOINNGCF_964246075_17405.
- Menaquinol 8 + Selenate → H2O + Menaquinone 8 + Selenite in the cytosol. Selenate reductase, encoded by CLOINNGCF_964246075_14140. Rhea 34939, 34940; MetaNetX MNXR104323.
- 2 H+ [periplasm] + Selenate [periplasm] → 2 H+ [cytosol] + Selenate [cytosol]. Selenate transport via proton symport (periplasm), encoded by CLOINNGCF_964246075_17355. MetaNetX MNXR104328.
- ATP [cytosol] + H2O [cytosol] + Selenite [periplasm] → ADP [cytosol] + H+ [cytosol] + Phosphate [cytosol] + Selenite [cytosol]. Selenite ABC transporter (periplasm), encoded by CLOINNGCF_964246075_17355.
- H+ [periplasm] + Selenite [periplasm] → H+ [cytosol] + Selenite [cytosol]. Selenite transport via proton symport (periplasm), encoded by CLOINNGCF_964246075_17355. MetaNetX MNXR104445.
- ATP [cytosol] + H2O [cytosol] + Sulfate [periplasm] → ADP [cytosol] + H+ [cytosol] + Phosphate [cytosol] + Sulfate [cytosol]. Sulfate transport via ABC system (periplasm) (EC 3.6.3.25), encoded by CLOINNGCF_964246075_03020 or CLOINNGCF_964246075_11370 or CLOINNGCF_964246075_12915 or CLOINNGCF_964246075_17355 or CLOINNGCF_964246075_17405. Rhea 10192, 10193; MetaNetX MNXR104655.
- ATP [cytosol] + H2O [cytosol] + Thiosulfate [periplasm] → ADP [cytosol] + H+ [cytosol] + Phosphate [cytosol] + Thiosulfate [cytosol]. Thiosulfate transport via ABC system (periplasm) (EC 3.6.3.25), encoded by CLOINNGCF_964246075_03020 or CLOINNGCF_964246075_12915 or CLOINNGCF_964246075_17355 or CLOINNGCF_964246075_17405. Rhea 29871, 29872; MetaNetX MNXR104964.
- ATP [cytosol] + Co2+ [cytosol] + H2O [cytosol] → ADP [cytosol] + Co2+ [periplasm] + H+ [cytosol] + Phosphate [cytosol]. Cobalt (Co+2) ABC transporter (periplasm), encoded by CLOINNGCF_964246075_08790. Rhea 32779, 32780; MetaNetX MNXR96819.
- Co2+ [periplasm] → Co2+ [cytosol]. Cobalt transport in via permease (no H+), encoded by CLOINNGCF_964246075_08595. Rhea 28578, 28579; MetaNetX MNXR96821.
- ATP [cytosol] + Co2+ [periplasm] + H2O [cytosol] → ADP [cytosol] + Co2+ [cytosol] + H+ [cytosol] + Phosphate [cytosol]. Cobalt II transport via ABC system periplasm I, encoded by CLOINNGCF_964246075_08790. Rhea 32779, 32780; MetaNetX MNXR96862.
- ATP [cytosol] + Copper [cytosol] + H2O [cytosol] → ADP [cytosol] + Copper [periplasm] + H+ [cytosol] + Phosphate [cytosol]. Copper (Cu+2) ABC transporter (periplasm) (EC 3.6.3.4), no gene assigned. Rhea 10376, 10377; MetaNetX MNXR96950.
- Copper [periplasm] → Copper [cytosol]. Copper transport in via permease (no H+), encoded by CLOINNGCF_964246075_08595. Rhea 28703, 28704; MetaNetX MNXR96951.
- ATP [cytosol] + H2O [cytosol] + Potassium [periplasm] → ADP [cytosol] + H+ [cytosol] + Potassium [cytosol] + Phosphate [cytosol]. Potassium ABC transporter (periplasm) (EC 3.6.3.10, 3.6.3.12), encoded by CLOINNGCF_964246075_12110 or CLOINNGCF_964246075_12160 or (CLOINNGCF_964246075_12160 and CLOINNGCF_964246075_12165). Rhea 16777, 16778; MetaNetX MNXR100657.
- H+ [periplasm] + Potassium [cytosol] → H+ [cytosol] + Potassium [periplasm]. Potassium transport out via proton antiport (periplasm), no gene assigned. Rhea 29467, 29468; MetaNetX MNXR100939.
- ATP [cytosol] + H2O [cytosol] + Zinc [cytosol] → ADP [cytosol] + H+ [cytosol] + Phosphate [cytosol] + Zinc [periplasm]. Zinc (Zn+2) ABC transporter, efflux (periplasm) (EC 3.6.3.5), encoded by CLOINNGCF_964246075_07785. Rhea 20621, 20622; MetaNetX MNXR105277.
- Zinc [periplasm] → Zinc [cytosol]. Zinc transport in via permease (no H+), encoded by CLOINNGCF_964246075_08595. Rhea 29351, 29352; MetaNetX MNXR105280.
- ATP [cytosol] + H2O [cytosol] + Zinc [periplasm] → ADP [cytosol] + H+ [cytosol] + Phosphate [cytosol] + Zinc [cytosol]. Zinc (Zn+2) transport via ABC system (periplasm) (EC 3.6.3.5), encoded by CLOINNGCF_964246075_04635 or CLOINNGCF_964246075_08460 or CLOINNGCF_964246075_14580. Rhea 29795, 29796; MetaNetX MNXR105281.
Boundary reactions, periplasm, leaves the system: 2-3-dihydroxybenzoylserine trimer.
Boundary reactions, extracellular space, both ways: Selenite.